Sulfur metabolism in an organism or community that the file does not name
Subsystem of SRR9222348.asm1 (Gibbons-Lab/2021_microbiome_course_data), a genome-scale metabolic model of an organism or community that the file does not name. It holds 3 reactions and 2 genes.
The model file names no subsystems; reactions are grouped by the subsystem or pathway that their identifiers have in BiGG, VMH, KEGG or MetaCyc, so a group may be only a fragment of its pathway.

- Adenosine 5'-phosphosulfate + Reduced thioredoxin -> AMP + 2 H+ + Sulfite + Oxidized thioredoxin in the cytosol. Adenosine 5'-phosphosulfate reductase; (EC 1.8.4.10), encoded by k141_187_48.
- Reduced FMN + O2 + Taurine -> Aminoacetaldehyde + FMN C17H19N4O9P + H2O + H+ + Sulfite in the cytosol. FMNH2 dependent monooxygenase, no gene assigned.
- Aminoacetaldehyde + H2O + NAD+ <-> Glycine + 2 H+ + NADH in the cytosol. Aminoacetaldehyde oxidation, encoded by k141_333_76.